A KEGG organism pathway
Organism: Mycobacterium tuberculosis CDC1551 (Prokaryotes > Bacteria > Actinomycetota > Mycobacterium)
Genes are placed on KEGG's reference pathway by orthology. The organism may not use every step.

## Reactions
- Propenoyl-CoA <=> 3-Hydroxypropionyl-CoA. 3-Hydroxypropionyl-CoA <=> Propenoyl-CoA + H2O (R03045, EC 4.2.1.17). Catalysed by enoyl-CoA hydratase: MT1100, MT1518, MT2560, MT3124; 3-hydroxyacyl-CoA dehydrogenase / enoyl-CoA hydratase / 3-hydroxybutyryl-CoA epimerase: MT0883.
- 3-Oxopropanoate => Acetyl-CoA. 3-Oxopropanoate + CoA + NAD+ <=> Acetyl-CoA + CO2 + NADH + H+ (R00705, EC 1.2.1.18, 1.2.1.27). Catalysed by malonate-semialdehyde dehydrogenase (acetylating) / methylmalonate-semialdehyde dehydrogenase: mmsA (MT0777).
- 3-Oxopropanoate => Acetyl-CoA. 3-Oxopropanoate + CoA + NADP+ <=> Acetyl-CoA + CO2 + NADPH + H+ (R00706, EC 1.2.1.18). Catalysed by malonate-semialdehyde dehydrogenase (acetylating) / methylmalonate-semialdehyde dehydrogenase: mmsA.
- beta-Alanine <=> 3-Oxopropanoate. beta-Alanine + 2-Oxoglutarate <=> 3-Oxopropanoate + L-Glutamate (R00908, EC 2.6.1.19). Catalysed by 4-aminobutyrate aminotransferase / (S)-3-amino-2-methylpropionate transaminase / 5-aminovalerate transaminase: gabT (MT2666).
- beta-Alanine => Pantothenate. ATP + (R)-Pantoate + beta-Alanine <=> AMP + Diphosphate + Pantothenate (R02473, EC 6.3.2.1). Catalysed by pantoate--beta-alanine ligase: panC (MT3707).
- L-Aspartate => beta-Alanine. L-Aspartate <=> beta-Alanine + CO2 (R00489, EC 4.1.1.11, 4.1.1.15). Catalysed by aspartate 1-decarboxylase: panD (MT3706.1); glutamate decarboxylase: gadB (MT3538).
- 3-Aminopropanal => beta-Alanine. 3-Aminopropanal + NAD+ + H2O <=> beta-Alanine + NADH + H+ (R00904, EC 1.2.1.3). Catalysed by aldehyde dehydrogenase (NAD+): MT0155, MT0233, MT0792.
- 4-Aminobutyraldehyde => 4-Aminobutanoate. 4-Aminobutyraldehyde + NAD+ + H2O <=> 4-Aminobutanoate + NADH + H+ (R02549, EC 1.2.1.3). Catalysed by aldehyde dehydrogenase (NAD+): MT0155, MT0233, MT0792.

This pathway is beta-Alanine metabolism - Mycobacterium tuberculosis CDC1551.
KEGG pathway mtc00410
Class: Metabolism > Metabolism of other amino acids
